Streptomycin biosynthesis in Buchnera aphidicola subsp. Acyrthosiphon pisum (strain APS)
Subsystem of Path2Models BMID000000141672, a genome-scale metabolic model of Buchnera aphidicola subsp. Acyrthosiphon pisum (strain APS). It holds 1 reaction and 1 gene.
The model assigns no subsystems; reactions are grouped by the KEGG pathway of their KEGG reaction, so a group may be only a fragment of its pathway. Arrows are two-way because the pipeline did not curate directions.

1. 1D-myo-Inositol 3-phosphate phosphohydrolase (MNXR3546_i), EC 3.1.3.25
   H2O + 1D-myo-inositol 3-phosphate(2-) <=> myo-inositol + phosphate  (intracellular)
   Genes: BU285
   KEGG R01187